Oxidative phosphorylation - Streptomyces sp. HU2014
KEGG pathway sthu00190
Organism: Streptomyces sp. HU2014 (Prokaryotes > Bacteria > Actinomycetota > Streptomyces)
Derived from the reference map by orthology, which does not show that the pathway is active here.
Only part of this genome's gene assignments is listed here.
Class: Metabolism > Energy metabolism

Reactions
  Succinate + Quinone => Fumarate + Hydroquinone. Quinone + Succinate <=> Hydroquinone + Fumarate (R02164, EC 1.3.5.1). Catalysed by succinate dehydrogenase flavoprotein subunit: sdhA (M1P56_30105).
  Ubiquinone + NADH + H+ => Ubiquinol + NAD+. Ubiquinone + NADH + H+ + 4 H+ <=> Ubiquinol + NAD+ + 4 H+ (R11945, EC 7.1.1.2). Catalysed by NADH-quinone oxidoreductase subunit A: M1P56_00785; NADH-quinone oxidoreductase subunit E: nuoE (M1P56_00805); NADH-quinone oxidoreductase subunit F: nuoF (M1P56_00810); NADH-quinone oxidoreductase subunit K: nuoK (M1P56_00835), nuoK (M1P56_00965).

Other genes on the map
  cydB (M1P56_33620): cytochrome bd ubiquinol oxidase subunit II [K00426; EC 7.1.1.7]
  atpB (M1P56_27725): F-type H+-transporting ATPase subunit a [K02108]
  atpE (M1P56_27720): F-type H+-transporting ATPase subunit c [K02110]
  atpA (M1P56_27705): F-type H+/Na+-transporting ATPase subunit alpha [K02111; EC 7.1.2.2, 7.2.2.1]
  atpD (M1P56_27695): F-type H+/Na+-transporting ATPase subunit beta [K02112; EC 7.1.2.2, 7.2.2.1]
  M1P56_27690: F0F1 ATP synthase subunit epsilon [K02114]
  ctaD (M1P56_06410): cytochrome c oxidase subunit I [K02274; EC 7.1.1.9]
  ctaD (M1P56_08105): cytochrome c oxidase subunit I [K02274; EC 7.1.1.9]
  coxB (M1P56_06405): cytochrome c oxidase subunit II [K02275; EC 7.1.1.9]
  M1P56_06440: Rieske (2Fe-2S) protein [K03890; EC 7.1.1.8]

Modules complete in this genome
  NADH:quinone oxidoreductase, prokaryotes (M00144)
  Succinate dehydrogenase, prokaryotes (M00149)
  Cytochrome bc1 complex respiratory unit (M00151)
  Cytochrome c oxidase, prokaryotes (M00155)
  F-type ATPase, prokaryotes and chloroplasts (M00157)
